AGORA2 Escherichia coli 99 1781: Fatty acid biosynthesis
Organism: Escherichia coli 99 1781
3 reactions and 2 genes.

1. 3-Hydroxy-OPC4-CoA :NAD+ Oxidoreductase
   3-Hydroxy-OPC4-CoA + NAD+ ⇌ 3-Oxo-OPC4-CoA + H+ + NADH  (cytosol)
   Genes: BC65_RS02140 or BC65_RS09595

2. 3-Hydroxy-OPC6-CoA:NAD+ Oxidoreductase
   3-Hydroxy-OPC6-CoA + NAD+ ⇌ 3-Oxo-OPC6-CoA + H+ + NADH  (cytosol)
   Genes: BC65_RS09595 or BC65_RS02140

3. 3-Hydroxy-OPC8-CoA:NAD+ Oxidoreductase
   3-Hydroxy-OPC8-CoA + NAD+ ⇌ 3-Oxo-OPC8-CoA + H+ + NADH  (cytosol)
   Genes: BC65_RS02140 or BC65_RS09595

Genes: BC65_RS02140, BC65_RS09595